type I lipoteichoic acid biosynthesis (S. aureus) in an organism or community that the file does not name
Subsystem of filtered-Reactions.tbl (DriesClose/Validation-PaRMMoSaHN), a genome-scale metabolic model of an organism or community that the file does not name. It holds 44 reactions and 4 genes.

1. UTP:alpha-D-glucose-1-phosphate uridylyltransferase (rxn00213_c0), EC 2.7.7.64, 2.7.7.9
   UTP + Glucose-1-phosphate <-> PPi + UDP-glucose  (cytosol)
   Genes: EABAIN_07200

2. ATP:1,2-diacylglycerol 3-phosphotransferase (rxn06139_c0), EC 2.7.1.107
   ATP + 1,2-Diacyl-sn-glycerol <-> ADP + 1,2-diacyl-sn-glycerol 3-phosphate  (cytosol)
   Genes: EABAIN_02310

3. CTP:phosphatidate cytidyltransferase (rxn06043_c0), EC 2.7.7.41
   CTP + 1,2-diacyl-sn-glycerol 3-phosphate <-> PPi + H+ + CDP-diacylglycerol  (cytosol)
   Genes: EABAIN_11735

4. CDPdiacylglycerol:sn-glycerol-3-phosphate 3-phosphatidyltransferase (rxn06045_c0), EC 2.7.8.5
   Glycerol-3-phosphate + CDP-diacylglycerol <-> CMP + Phosphatidylglycerophosphate  (cytosol)
   Genes: EABAIN_10965

5. diacylglycerol kinase (n-C12:0) (rxn08294_c0), EC 2.7.1.107
   ATP + 1,2-Diacyl-sn-glycerol didodecanoyl -> ADP + 1,2-didodecanoyl-sn-glycerol 3-phosphate  (cytosol)
   Genes: EABAIN_02310

6. CDP-diacylglycerol synthetase (n-C12:0) (rxn08306_c0), EC 2.7.7.41
   CTP + 1,2-didodecanoyl-sn-glycerol 3-phosphate -> PPi + H+ + CDP-1,2-didodecanoylglycerol  (cytosol)
   Genes: EABAIN_11735

7. Phosphatidylglycerol synthase (n-C12:0) (rxn09108_c0), EC 2.7.8.5
   Glycerol-3-phosphate + CDP-1,2-didodecanoylglycerol -> CMP + Phosphatidylglycerophosphate didodecanoyl  (cytosol)
   Genes: EABAIN_10965

8. diacylglycerol kinase (n-C14:0) (rxn08295_c0), EC 2.7.1.107
   ATP + 1,2-Diacyl-sn-glycerol ditetradecanoyl -> ADP + 1,2-ditetradecanoyl-sn-glycerol 3-phosphate  (cytosol)
   Genes: EABAIN_02310

9. CDP-diacylglycerol synthetase (n-C14:0) (rxn08307_c0), EC 2.7.7.41
   CTP + 1,2-ditetradecanoyl-sn-glycerol 3-phosphate -> PPi + H+ + CDP-1,2-ditetradecanoylglycerol  (cytosol)
   Genes: EABAIN_11735

10. Phosphatidylglycerol synthase (n-C14:0) (rxn09109_c0), EC 2.7.8.5
   Glycerol-3-phosphate + CDP-1,2-ditetradecanoylglycerol -> CMP + Phosphatidylglycerophosphate ditetradecanoyl  (cytosol)
   Genes: EABAIN_10965

11. diacylglycerol kinase (n-C14:1) (rxn08296_c0), EC 2.7.1.107
   ATP + 1,2-Diacyl-sn-glycerol ditetradec-7-enoyl -> ADP + 1,2-ditetradec-7-enoyl-sn-glycerol 3-phosphate  (cytosol)
   Genes: EABAIN_02310

12. CDP-diacylglycerol synthetase (n-C14:1) (rxn08308_c0), EC 2.7.7.41
   CTP + 1,2-ditetradec-7-enoyl-sn-glycerol 3-phosphate -> PPi + H+ + CDP-1,2-ditetradec-7-enoylglycerol  (cytosol)
   Genes: EABAIN_11735

13. Phosphatidylglycerol synthase (n-C14:1) (rxn09110_c0), EC 2.7.8.5
   Glycerol-3-phosphate + CDP-1,2-ditetradec-7-enoylglycerol -> CMP + Phosphatidylglycerophosphate ditetradec-7-enoyl  (cytosol)
   Genes: EABAIN_10965

14. diacylglycerol kinase (n-C16:0) (rxn08297_c0), EC 2.7.1.107
   ATP + 1,2-Diacyl-sn-glycerol dihexadecanoyl -> ADP + 1,2-dihexadecanoyl-sn-glycerol 3-phosphate  (cytosol)
   Genes: EABAIN_02310

15. CDP-diacylglycerol synthetase (n-C16:0) (rxn08309_c0), EC 2.7.7.41
   CTP + 1,2-dihexadecanoyl-sn-glycerol 3-phosphate -> PPi + H+ + CDP-1,2-dihexadecanoylglycerol  (cytosol)
   Genes: EABAIN_11735

16. Phosphatidylglycerol synthase (n-C16:0) (rxn09111_c0), EC 2.7.8.5
   Glycerol-3-phosphate + CDP-1,2-dihexadecanoylglycerol -> CMP + Phosphatidylglycerophosphate dihexadecanoyl  (cytosol)
   Genes: EABAIN_10965

17. diacylglycerol kinase (n-C16:1) (rxn08298_c0), EC 2.7.1.107
   ATP + 1,2-Diacyl-sn-glycerol dihexadec-9-enoyl -> ADP + 1,2-dihexadec-9-enoyl-sn-glycerol 3-phosphate  (cytosol)
   Genes: EABAIN_02310

18. CDP-diacylglycerol synthetase (n-C16:1) (rxn08310_c0), EC 2.7.7.41
   CTP + 1,2-dihexadec-9-enoyl-sn-glycerol 3-phosphate -> PPi + H+ + CDP-1,2-dihexadec-9-enoylglycerol  (cytosol)
   Genes: EABAIN_11735

19. Phosphatidylglycerol synthase (n-C16:1) (rxn09112_c0), EC 2.7.8.5
   Glycerol-3-phosphate + CDP-1,2-dihexadec-9-enoylglycerol -> CMP + Phosphatidylglycerophosphate dihexadec-9-enoyl  (cytosol)
   Genes: EABAIN_10965

20. diacylglycerol kinase (n-C18:0) (rxn08299_c0), EC 2.7.1.107
   ATP + 1,2-Diacyl-sn-glycerol dioctadecanoyl -> ADP + 1,2-dioctadecanoyl-sn-glycerol 3-phosphate  (cytosol)
   Genes: EABAIN_02310

21. CDP-diacylglycerol synthetase (n-C18:0) (rxn08311_c0), EC 2.7.7.41
   CTP + 1,2-dioctadecanoyl-sn-glycerol 3-phosphate -> PPi + H+ + CDP-1,2-dioctadecanoylglycerol  (cytosol)
   Genes: EABAIN_11735

22. Phosphatidylglycerol synthase (n-C18:0) (rxn09113_c0), EC 2.7.8.5
   Glycerol-3-phosphate + CDP-1,2-dioctadecanoylglycerol -> CMP + Phosphatidylglycerophosphate dioctadecanoyl  (cytosol)
   Genes: EABAIN_10965

23. diacylglycerol kinase (n-C18:1) (rxn08300_c0), EC 2.7.1.107
   ATP + 1,2-Diacyl-sn-glycerol dioctadec-11-enoyl -> ADP + 1,2-dioctadec-11-enoyl-sn-glycerol 3-phosphate  (cytosol)
   Genes: EABAIN_02310

24. CDP-diacylglycerol synthetase (n-C18:1) (rxn08312_c0), EC 2.7.7.41
   CTP + 1,2-dioctadec-11-enoyl-sn-glycerol 3-phosphate -> PPi + H+ + CDP-1,2-dioctadec-11-enoylglycerol  (cytosol)
   Genes: EABAIN_11735

25. Phosphatidylglycerol synthase (n-C18:1) (rxn09114_c0), EC 2.7.8.5
   Glycerol-3-phosphate + CDP-1,2-dioctadec-11-enoylglycerol -> CMP + Phosphatidylglycerophosphate dioctadec-11-enoyl  (cytosol)
   Genes: EABAIN_10965

26. isoheptadecanoyl-Diacylglycerol kinase (rxn10253_c0), EC 2.7.1.107
   ATP + 1,2-Diisoheptadecanoyl-sn-glycerol -> ADP + 1,2-diisoheptadecanoyl-sn-glycerol 3-phosphate  (cytosol)
   Genes: EABAIN_02310

27. isoheptadecanoyl-phosphatidate cytidylyltransferase (rxn10220_c0), EC 2.7.7.41
   CTP + 1,2-diisoheptadecanoyl-sn-glycerol 3-phosphate <-> PPi + H+ + CDP-1,2-diisoheptadecanoylglycerol  (cytosol)
   Genes: EABAIN_11735

28. isoheptadecanoyl-CDPdiacylglycerol:sn-glycerol-3-phosphate 3-phosphatidyltransferase (rxn10259_c0), EC 2.7.8.5
   Glycerol-3-phosphate + CDP-1,2-diisoheptadecanoylglycerol <-> CMP + Diisoheptadecanoylphosphatidylglycerophosphate  (cytosol)
   Genes: EABAIN_10965

29. anteisoheptadecanoyl-Diacylglycerol kinase (rxn10254_c0), EC 2.7.1.107
   ATP + 1,2-Dianteisoheptadecanoyl-sn-glycerol -> ADP + 1,2-dianteisoheptadecanoyl-sn-glycerol 3-phosphate  (cytosol)
   Genes: EABAIN_02310

30. anteisoheptadecanoyl-phosphatidate cytidylyltransferase (rxn10221_c0), EC 2.7.7.41
   CTP + 1,2-dianteisoheptadecanoyl-sn-glycerol 3-phosphate <-> PPi + H+ + CDP-1,2-dianteisoheptadecanoylglycerol  (cytosol)
   Genes: EABAIN_11735

31. anteisoheptadecanoyl-CDPdiacylglycerol:sn-glycerol-3-phosphate 3-phosphatidyltransferase (rxn10260_c0), EC 2.7.8.5
   Glycerol-3-phosphate + CDP-1,2-dianteisoheptadecanoylglycerol <-> CMP + Dianteisoheptadecanoylphosphatidylglycerophosphate  (cytosol)
   Genes: EABAIN_10965

32. isotetradecanoyl-Diacylglycerol kinase (rxn10255_c0), EC 2.7.1.107
   ATP + 1,2-Diisotetradecanoyl-sn-glycerol -> ADP + 1,2-diisotetradecanoyl-sn-glycerol 3-phosphate  (cytosol)
   Genes: EABAIN_02310

33. isotetradecanoyl-phosphatidate cytidylyltransferase (rxn10222_c0), EC 2.7.7.41
   CTP + 1,2-diisotetradecanoyl-sn-glycerol 3-phosphate <-> PPi + H+ + CDP-1,2-diisotetradecanoylglycerol  (cytosol)
   Genes: EABAIN_11735

34. isotetradecanoyl-CDPdiacylglycerol:sn-glycerol-3-phosphate 3-phosphatidyltransferase (rxn10261_c0), EC 2.7.8.5
   Glycerol-3-phosphate + CDP-1,2-diisotetradecanoylglycerol <-> CMP + Diisotetradecanoylphosphatidylglycerophosphate  (cytosol)
   Genes: EABAIN_10965

35. isopentadecanoyl-Diacylglycerol kinase (rxn10256_c0), EC 2.7.1.107
   ATP + 1,2-Diisopentadecanoyl-sn-glycerol -> ADP + 1,2-diisopentadecanoyl-sn-glycerol 3-phosphate  (cytosol)
   Genes: EABAIN_02310

36. isopentadecanoyl-phosphatidate cytidylyltransferase (rxn10223_c0), EC 2.7.7.41
   CTP + 1,2-diisopentadecanoyl-sn-glycerol 3-phosphate <-> PPi + H+ + CDP-1,2-diisopentadecanoylglycerol  (cytosol)
   Genes: EABAIN_11735

37. isopentadecanoyl-CDPdiacylglycerol:sn-glycerol-3-phosphate 3-phosphatidyltransferase (rxn10262_c0), EC 2.7.8.5
   Glycerol-3-phosphate + CDP-1,2-diisopentadecanoylglycerol <-> CMP + Diisopentadecanoylphosphatidylglycerophosphate  (cytosol)
   Genes: EABAIN_10965

38. anteisopentadecanoyl-Diacylglycerol kinase (rxn10257_c0), EC 2.7.1.107
   ATP + 1,2-Dianteisopentadecanoyl-sn-glycerol -> ADP + 1,2-dianteisopentadecanoyl-sn-glycerol 3-phosphate  (cytosol)
   Genes: EABAIN_02310

39. anteisopentadecanoyl-phosphatidate cytidylyltransferase (rxn10224_c0), EC 2.7.7.41
   CTP + 1,2-dianteisopentadecanoyl-sn-glycerol 3-phosphate <-> PPi + H+ + CDP-1,2-dianteisopentadecanoylglycerol  (cytosol)
   Genes: EABAIN_11735

40. anteisopentadecanoyl-CDPdiacylglycerol:sn-glycerol-3-phosphate 3-phosphatidyltransferase (rxn10263_c0), EC 2.7.8.5
   Glycerol-3-phosphate + CDP-1,2-dianteisopentadecanoylglycerol <-> CMP + Dianteisopentadecanoylphosphatidylglycerophosphate  (cytosol)
   Genes: EABAIN_10965

41. isohexadecanoyl-Diacylglycerol kinase (rxn10258_c0), EC 2.7.1.107
   ATP + 1,2-Diisohexadecanoyl-sn-glycerol -> ADP + 1,2-diisohexadecanoyl-sn-glycerol 3-phosphate  (cytosol)
   Genes: EABAIN_02310

42. isohexadecanoyl-phosphatidate cytidylyltransferase (rxn10225_c0), EC 2.7.7.41
   CTP + 1,2-diisohexadecanoyl-sn-glycerol 3-phosphate <-> PPi + H+ + CDP-1,2-diisohexadecanoylglycerol  (cytosol)
   Genes: EABAIN_11735

43. isohexadecanoyl-CDPdiacylglycerol:sn-glycerol-3-phosphate 3-phosphatidyltransferase (rxn10264_c0), EC 2.7.8.5
   Glycerol-3-phosphate + CDP-1,2-diisohexadecanoylglycerol <-> CMP + Diisohexadecanoylphosphatidylglycerophosphate  (cytosol)
   Genes: EABAIN_10965

44. CDP-2-O-(3'-hydroxy)geranyl-3-O-geranyl-sn-glycerol synthase (rxn10457_c0), EC 2.7.7.41
   CTP + 2-O-(3’-hydroxy)geranyl-3-O-geranyl-sn-glycerol -> PPi + CDP-2-O-(3’-hydroxy)geranyl-3-O-geranyl-sn-glycerol  (cytosol)
   Genes: EABAIN_11735